# De Novo Triacylglycerol Biosynthesis TG(22:0/i-22:0/i-24:0) (SMP0102752, PW103792)

Organism: Mus musculus
Category: Metabolic
Propagated by homology from PW037699

## Summary
A triglyceride (TG, triacylglycerol, TAG, or triacylglyceride) is an ester derived from glycerol and three fatty acids. Triglycerides are the main constituents of body fat in humans and other animals, as well as vegetable fat. They are also present in the blood to enable the bidirectional transference of adipose fat and blood glucose from the liver, and are a major component of human skin oils (Wikipedia). De novo biosynthesis of triglycerides is also known as the phosphatidic acid pathway, and it is mainly associated with the liver and adipose tissue. All membrane-localized enzymes are coloured dark green in the image. First, dihydroxyacetone phosphate (or glycerone phosphate) from glycolysis is used by the cytosolic enzyme glycerol-3-phosphate dehydrogenase [NAD(+)] to synthesize sn-glycerol 3-phosphate. Second, the mitochondrial outer membrane enzyme glycerol-3-phosphate acyltransferase esterifies an acyl-group to the sn-1 position of sn-glycerol 3-phosphate to form 1-acyl-sn-glycerol 3-phosphate (lysophosphatidic acid or LPA). The next three steps are localized to the endoplasmic reticulum membrane. The enzyme 1-acyl-sn-glycerol-3-phosphate acyltransferase converts LPA into phosphatidic acid (1,2-diacyl-sn-glycerol 3-phosphate) by esterifying an acyl-group to the sn-2 position of the glycerol backbone. Next, magnesium-dependent phosphatidate phosphatase catalyzes the conversion of phosphatidic acid into diacylglycerol. Last, the enzyme diacylglycerol O-acyltransferase synthesizes triacylglycerol from diacylglycerol and a fatty acyl-CoA.

## Steps
1. NADH + Dihydroxyacetone phosphate + Hydrogen Ion => NAD + Glycerol 3-phosphate; catalyst: Glycerol-3-phosphate dehydrogenase [NAD(+)], cytoplasmic (Gpd1)
2. Docosanoyl-CoA + Glycerol 3-phosphate => Coenzyme A + LPA(22:0/0:0); catalyst: Glycerol-3-phosphate acyltransferase 1, mitochondrial (Gpam)
3. Transport: LPA(22:0/0:0) [Mitochondrial Outer Membrane] => LPA(22:0/0:0) [Endoplasmic Reticulum Membrane]
4. Isodocosanoyl-CoA + LPA(22:0/0:0) => Coenzyme A + PA(22:0/i-22:0); catalyst: 1-acyl-sn-glycerol-3-phosphate acyltransferase beta (Agpat2)
5. Water + PA(22:0/i-22:0) => Phosphate + DG(22:0/i-22:0/0:0); catalyst: Phosphatidate phosphatase LPIN1 (Lpin1)
6. Isotetracosanoyl-CoA + DG(22:0/i-22:0/0:0) => Coenzyme A + TG(22:0/i-22:0/i-24:0); catalyst: Diacylglycerol O-acyltransferase 1 (Dgat1)

## Linked pathways
Glycolysis via Dihydroxyacetone phosphate

## Proteins
Diacylglycerol O-acyltransferase 1 (Dgat1, Q9Z2A7); Glycerol-3-phosphate acyltransferase 1, mitochondrial (Gpam, Q61586); Phosphatidate phosphatase LPIN1 (Lpin1, Q91ZP3); 1-acyl-sn-glycerol-3-phosphate acyltransferase beta (Agpat2, Q8K3K7); Glycerol-3-phosphate dehydrogenase [NAD(+)], cytoplasmic (Gpd1, P13707)

## Metabolites
Coenzyme A; DG(22:0/i-22:0/0:0); Dihydroxyacetone phosphate; Docosanoyl-CoA; Glycerol 3-phosphate; Hydrogen Ion; Isodocosanoyl-CoA; Isotetracosanoyl-CoA; LPA(22:0/0:0); NAD; NADH; PA(22:0/i-22:0); Phosphate; TG(22:0/i-22:0/i-24:0); Water

## References
PMID 8944226